Cardiolipin Biosynthesis CL(18:2(9Z,12Z)/16:0/18:2(9Z,12Z)/18:2(9Z,12Z)) (SMP0094742, PW095763)

Organism: Rattus norvegicus
Category: Metabolic

Summary
Cardiolipin (CL) is an important component of the inner mitochondrial membrane where it constitutes about 20% of the total lipid composition. It is essential for the optimal function of numerous enzymes that are involved in mitochondrial energy metabolism (Wikipedia). Cardiolipin biosynthesis occurs mainly in the mitochondria, but there also exists an alternative synthesis route for CDP-diacylglycerol that takes place in the endoplasmic reticulum. This second route may supplement this pathway. All membrane-localized enzymes are coloured dark green in the image. First, dihydroxyacetone phosphate (or glycerone phosphate) from glycolysis is used by the cytosolic enzyme glycerol-3-phosphate dehydrogenase [NAD(+)] to synthesize sn-glycerol 3-phosphate. Second, the mitochondrial outer membrane enzyme glycerol-3-phosphate acyltransferase esterifies an acyl-group to the sn-1 position of sn-glycerol 3-phosphate to form 1-acyl-sn-glycerol 3-phosphate (lysophosphatidic acid or LPA). Third, the enzyme 1-acyl-sn-glycerol-3-phosphate acyltransferase converts LPA into phosphatidic acid (PA or 1,2-diacyl-sn-glycerol 3-phosphate) by esterifying an acyl-group to the sn-2 position of the glycerol backbone. PA is then transferred to the inner mitochondrial membrane to continue cardiolipin synthesis. Fourth, magnesium-dependent phosphatidate cytidylyltransferase catalyzes the conversion of PA into CDP-diacylglycerol. Fifth, CDP-diacylglycerol--glycerol-3-phosphate 3-phosphatidyltransferase synthesizes phosphatidylglycerophosphate (PGP). Sixth, phosphatidylglycerophosphatase and protein-tyrosine phosphatase dephosphorylates PGP to form phosphatidylglycerol (PG). Last, cardiolipin synthase catalyzes the synthesis of cardiolipin by transferring a phosphatidyl group from a second CDP-diacylglycerol to PG. It requires a divalent metal cation cofactor.

Proteins
Phosphatidate cytidylyltransferase (Cds2, G3V8W2); Phosphatidylglycerophosphatase and protein-tyrosine phosphatase 1 (Ptpmt1, G3V7B6); CDP-diacylglycerol--glycerol-3-phosphate 3-phosphatidyltransferase (Pgs1, D4A5W8); Cardiolipin synthase (CMP-forming) (Crls1, Q5U2V5); Glycerol-3-phosphate dehydrogenase [NAD(+)] (Gpd1l, D3ZAP9); Glycerol-3-phosphate acyltransferase 2, mitochondrial (Gpat2, D3ZI76); 1-acylglycerol-3-phosphate O-acyltransferase 1

Metabolites
CDP-DG(18:2(9Z,12Z)/16:0); CDP-DG(18:2(9Z,12Z)/18:2(9Z,12Z)); CL(18:2(9Z,12Z)/16:0/18:2(9Z,12Z)/18:2(9Z,12Z)); Coenzyme A; Cytidine monophosphate; Cytidine triphosphate; Dihydroxyacetone phosphate; Glycerol 3-phosphate; Hydrogen Ion; LPA(18:2(9Z,12Z)/0:0); Linoleoyl-CoA; NAD; NADH; PA(18:2(9Z,12Z)/16:0); PG(18:2(9Z,12Z)/16:0); PGP(18:2(9Z,12Z)/16:0); Palmityl-CoA; Phosphate; Pyrophosphate; Water

Reactions and transport
1. NADH + Dihydroxyacetone phosphate + Hydrogen Ion => NAD + Glycerol 3-phosphate; catalyst: Glycerol-3-phosphate dehydrogenase [NAD(+)], cytoplasmic (Gpd1l)
2. Linoleoyl-CoA + Glycerol 3-phosphate => Coenzyme A + LPA(18:2(9Z,12Z)/0:0); catalyst: Glycerol-3-phosphate acyltransferase 2, mitochondrial (Gpat2)
3. Palmityl-CoA + LPA(18:2(9Z,12Z)/0:0) => Coenzyme A + PA(18:2(9Z,12Z)/16:0); catalyst: 1-acylglycerol-3-phosphate O-acyltransferase 1
4. Transport: PA(18:2(9Z,12Z)/16:0) [Mitochondrial Outer Membrane] => PA(18:2(9Z,12Z)/16:0) [Mitochondrial Inner Membrane]
5. Cytidine triphosphate + PA(18:2(9Z,12Z)/16:0) => CDP-DG(18:2(9Z,12Z)/16:0) + Pyrophosphate; catalyst: Phosphatidate cytidylyltransferase (Cds2); EC 2.7.7.41
6. CDP-DG(18:2(9Z,12Z)/16:0) + Glycerol 3-phosphate => Cytidine monophosphate + PGP(18:2(9Z,12Z)/16:0); catalyst: CDP-diacylglycerol--glycerol-3-phosphate 3-phosphatidyltransferase (Pgs1); EC 2.7.8.5
7. Water + PGP(18:2(9Z,12Z)/16:0) => PG(18:2(9Z,12Z)/16:0) + Phosphate; catalyst: Phosphatidylglycerophosphatase and protein-tyrosine phosphatase 1 (Ptpmt1)
8. CDP-DG(18:2(9Z,12Z)/18:2(9Z,12Z)) + PG(18:2(9Z,12Z)/16:0) => Cytidine monophosphate + CL(18:2(9Z,12Z)/16:0/18:2(9Z,12Z)/18:2(9Z,12Z)); catalyst: Cardiolipin synthase (CMP-forming) (Crls1)

Linked pathways
Glycolysis via Dihydroxyacetone phosphate